Organism: Homo sapiens
Category: Metabolic

Description:
A triglyceride (TG, triacylglycerol, TAG, or triacylglyceride) is an ester derived from glycerol and three fatty acids. Triglycerides are the main constituents of body fat in humans and other animals, as well as vegetable fat. They are also present in the blood to enable the bidirectional transference of adipose fat and blood glucose from the liver, and are a major component of human skin oils. (Wikipedia) De novo biosynthesis of triglycerides is also known as the phosphatidic acid pathway, and it is mainly associated with the liver and adipose tissue. All membrane-localized enzymes are coloured dark green in the image. First, dihydroxyacetone phosphate (or glycerone phosphate) from glycolysis is used by the cytosolic enzyme glycerol-3-phosphate dehydrogenase [NAD(+)] to synthesize sn-glycerol 3-phosphate. Second, the mitochondrial outer membrane enzyme glycerol-3-phosphate acyltransferase esterifies an acyl-group to the sn-1 position of sn-glycerol 3-phosphate to form 1-acyl-sn-glycerol 3-phosphate (lysophosphatidic acid or LPA). The next three steps are localized to the endoplasmic reticulum membrane. The enzyme 1-acyl-sn-glycerol-3-phosphate acyltransferase converts LPA into phosphatidic acid (1,2-diacyl-sn-glycerol 3-phosphate) by esterifying an acyl-group to the sn-2 position of the glycerol backbone. Next, magnesium-dependent phosphatidate phosphatase catalyzes the conversion of phosphatidic acid into diacylglycerol. Last, the enzyme diacylglycerol O-acyltransferase synthesizes triacylglycerol from diacylglycerol and a fatty acyl-CoA.

Reactions:
1. NADH + Dihydroxyacetone phosphate + Hydrogen Ion => NAD + Glycerol 3-phosphate; enzyme: Glycerol-3-phosphate dehydrogenase [NAD(+)], cytoplasmic (GPD1)
2. Isotetracosanoyl-CoA + Glycerol 3-phosphate => Coenzyme A + LPA(i-24:0/0:0); enzyme: Glycerol-3-phosphate acyltransferase 1, mitochondrial (GPAM)
3. Eicosanoyl-CoA + LPA(i-24:0/0:0) => Coenzyme A + PA(i-24:0/20:0); enzyme: 1-acyl-sn-glycerol-3-phosphate acyltransferase alpha (AGPAT1)
4. Water + PA(i-24:0/20:0) => DG(i-24:0/20:0/0:0) + Phosphate; enzyme: Phosphatidate phosphatase LPIN1 (LPIN1)
5. DG(i-24:0/20:0/0:0) + Tetradecanoyl-CoA => Coenzyme A + TG(i-24:0/20:0/14:0); enzyme: Diacylglycerol O-acyltransferase 1 (DGAT1)

Linked pathways:
Glycolysis via Dihydroxyacetone phosphate

Proteins:
Glycerol-3-phosphate acyltransferase 1, mitochondrial (GPAM, Q9HCL2); Glycerol-3-phosphate dehydrogenase [NAD(+)], cytoplasmic (GPD1, P21695); 1-acyl-sn-glycerol-3-phosphate acyltransferase alpha (AGPAT1, Q99943); Diacylglycerol O-acyltransferase 1 (DGAT1, O75907); Phosphatidate phosphatase LPIN1 (LPIN1, Q14693)

Metabolites:
Coenzyme A; DG(i-24:0/20:0/0:0); Dihydroxyacetone phosphate; Eicosanoyl-CoA; Glycerol 3-phosphate; Hydrogen Ion; Isotetracosanoyl-CoA; LPA(i-24:0/0:0); NAD; NADH; PA(i-24:0/20:0); Phosphate; TG(i-24:0/20:0/14:0); Tetradecanoyl-CoA; Water

References:
PMID 18238778, PMID 21873652, PMID 16214399, PMID 8944226, PMID 24549054, PMID 7772607, PMID 14702039, PMID 17974005

Pathway: De Novo Triacylglycerol Biosynthesis TG(i-24:0/20:0/14:0) (SMP0042714, PW043618)